Reactions with no subsystem in Escherichia coli 2875000
Subsystem of AGORA2 Escherichia coli 2875000, a genome-scale metabolic model of Escherichia coli 2875000, version 2.01. It holds 39 reactions and 18 genes.

1. ATP synthase (four protons for one ATP), periplasmatic
   ADP [cytosol] + 4 H+ [periplasm] + phosphate [cytosol] → ATP [cytosol] + H2O [cytosol] + 3 H+ [cytosol]

2. cytochrome oxidase bd (ubiquinol-8: 2 protons), periplasmatic
   2 H+ [cytosol] + 0.5 O2 [cytosol] + Ubiquinol-8 [cytosol] → H2O [cytosol] + 2 H+ [periplasm] + Ubiquinone-8 [cytosol]

3. formate dehydrogenase (quinone-8: 2 protons), periplasmatic
   Formate [cytosol] + 3 H+ [cytosol] + Ubiquinone-8 [cytosol] → CO2 [cytosol] + 2 H+ [periplasm] + Ubiquinol-8 [cytosol]

4. FMNH2-dependent monooxygenase, EC 1.14.14.5
   Reduced FMN + Isethionic acid + O2 → FMN + glycolaldehyde + H2O + H+ + Sulfite  (cytosol)
   Genes: WP_000055996.1 or EC2875000_RS17750

5. FMNH2-dependent monooxygenase (methanesulfonate), EC 1.14.14.34, 1.14.14.5, 1.14.14.
   Reduced FMN + methanesulfonate + O2 → formaldehyde + FMN + H2O + H+ + Sulfite  (cytosol)
   Genes: EC2875000_RS17750 or WP_000055996.1

6. FMNH2-dependent monooxygenase (ethanesulfonate)
   ethanesulfonate + Reduced FMN + O2 → Acetaldehyde + FMN + H2O + H+ + Sulfite  (cytosol)
   Genes: EC2875000_RS17750 or WP_000055996.1

7. FMNH2-dependent monooxygenase (butanesulfonate), EC 1.14.14.5
   butanesulfonate + Reduced FMN + O2 → Butanal + FMN + H2O + H+ + Sulfite  (cytosol)
   Genes: EC2875000_RS17750 or WP_000055996.1

8. FMN-dependent monooxygenase (hexanesulfonate)
   Reduced FMN + hexanesulfonate + O2 → FMN + H2O + H+ + hexanal + Sulfite  (cytosol)
   Genes: EC2875000_RS17750 or WP_000055996.1

9. FMNH2-dependent monooxygenase (sulfoacetate)
   Reduced FMN + O2 + sulfoacetate → FMN + glyoxylate + H2O + H+ + Sulfite  (cytosol)
   Genes: EC2875000_RS17750 or WP_000055996.1

10. Fe2 NAD oxidoreductase
   2 Fe2+ + H+ + NAD+ ⇌ 2 Fe3+ + NADH  (cytosol)
   Genes: EC2875000_RS18405

11. bio1
   0.0079397 10-Formyltetrahydrofolate + 0.0079397 2-Demethylmenaquinone 8 + 0.0079397 5-Methyltetrahydrofolate + 0.0079397 acyl carrier protein + 0.0018061 Peptidoglycan polymer (n subunits) + 0.0079397 Adenosylcobalamin + 0.26756 L-alanine + 0.0079397 S-Adenosyl-L-methionine + 0.1934 L-arginine + 0.14833 L-asparagine + 0.14833 L-aspartate + 41.2914 ATP + 0.0079397 calcium(2+) + 0.0079397 Chloride + 0.0085871 cardiolipin (tetraoctadecanoyl, n-C18:0) + 0.0085871 cardiolipin (14-methyl-hexadecanoyl, anteiso-C17) + 0.0085871 cardiolipin (15-methyl-hexadecanoyl, iso-C17) + 0.0079397 CoA + 0.0079397 Co2+ + 0.025039 core oligosaccharide lipid A + 0.026124 CTP + 0.0079397 Cu2+ + 0.056954 L-cysteine + 0.013275 dATP + 0.013598 dCTP + 0.013598 dGTP + DNA replication + 0.013275 dTTP + 0.0079397 FAD + 0.0079397 Fe2+ + 0.0079397 Fe3+ + 0.261 L-glutamine + 0.261 L-glutamate + 0.40933 Glycine + 0.0079397 Reduced glutathione + 0.042403 GTP + 41.257 H+ + 0.081948 L-histidine + 0.27043 L-isoleucine + 0.0079397 potassium + 0.02504 KDO(2)-lipid IV(A) with laurate + 0.34746 L-leucine + 0.3237 L-lysine + 0.1135 L-methionine + 0.0079397 magnesium + 0.0079397 Mn2+ + 0.0079397 Menaquinone 8 + 0.0079397 NAD+ + 0.0079397 NADP+ + 0.0085871 phosphatidylethanolamine (dioctadecanoyl, n-C18:0) + 0.0085871 Phosphatidylethanolamine (14-methyl-hexadecanoyl, anteiso-C17) + 0.0085871 Phosphatidylethanolamine (15-methyl-hexadecanoyl, iso-C17) + 0.0085871 Phosphatidylglycerol (dioctadecanoyl, n-C18:0) + 0.0085871 Phosphatidylglycerol (14-methyl-hexadecanoyl, anteiso-C17) + 0.0085871 Phosphatidylglycerol (15-methyl-hexadecanoyl, iso-C17) + 0.17619 L-phenylalanine + 0.0079397 Protoheme + 0.16103 L-proline + Protein biosynthesis + 0.0079397 Putrescine + 0.0079397 Pyridoxal 5-phosphate + 0.0079397 Ubiquinone-8 + 0.0079397 Riboflavin + RNA transcription + 0.21675 L-serine + 0.0079397 Siroheme + 0.0079397 sulfate + 0.0079397 Spermidine + 0.0079397 5,6,7,8-Tetrahydrofolate + 0.0079397 Thiamine diphosphate + 0.18684 L-threonine + 0.054496 L-tryptophan + 0.11104 L-tyrosine + 0.0018061 Undecaprenyl diphosphate + 0.028225 UTP + 0.30772 L-valine + 0.0079397 Zinc → 0.0072242 Peptidoglycan polymer (n-1 subunits) + 41.257 ADP + 0.0079397 apoprotein + Produced biomass + 0.0079397 Cobinamide + 0.0079397 5,6-Dimethylbenzimidazole + 45.354 H2O + 41.2491 phosphate + 0.18489 Diphosphate  (cytosol)

12. flavin reductase (NAD), EC 1.5.1.36, 1.5.1.41
   H+ + NADH + Riboflavin → NAD+ + Reduced riboflavin  (cytosol)
   Genes: EC2875000_RS19945

13. frdo, EC 1.18.1.2
   Reduced ferredoxin + NADP+ → Oxidized ferredoxin + H+ + NADPH  (cytosol)
   Genes: WP_001703945.1 or WP_001287035.1 or EC2875000_RS02480

14. hydrogen:ferredoxin oxidoreductase, EC 1.12.7.2
   Reduced ferredoxin → Oxidized ferredoxin + Hydrogen  (cytosol)

15. hydrogenase (ubiquinone-8: 2 protons), periplasmatic
   Hydrogen [cytosol] + 2 H+ [cytosol] + Ubiquinone-8 [cytosol] → 2 H+ [periplasm] + Ubiquinol-8 [cytosol]

16. Hydrogenase (menaquinone8: 2 protons), periplasmatic
   Hydrogen [cytosol] + 2 H+ [cytosol] + Menaquinone 8 [cytosol] → 2 H+ [periplasm] + Menaquinol 8 [cytosol]

17. Cytochrome oxidase, proton pump (Menaquinol), periplasmatic
   4 H+ [cytosol] + Menaquinol 8 [cytosol] + 0.5 O2 [cytosol] → H2O [cytosol] + 4 H+ [periplasm] + Menaquinone 8 [cytosol]

18. NADH dehydrogenase (menaquinone-8 & 0 protons), EC 1.6.5.3
   H+ + Menaquinone 8 + NADH → Menaquinol 8 + NAD+  (cytosol)
   Genes: WP_000211045.1 or EC2875000_RS16940

19. cytochrome oxidase bd (menaquinol-8: 2 protons), periplasmatic
   2 H+ [cytosol] + Menaquinol 8 [cytosol] + 0.5 O2 [cytosol] → H2O [cytosol] + 2 H+ [periplasm] + Menaquinone 8 [cytosol]

20. Dimethyl sulfoxide reductase (Menaquinol 8), EC 1.8.5.3
   Dimethyl sulfoxide + Menaquinol 8 → Dimethyl sulfide + H2O + Menaquinone 8  (cytosol)
   Genes: EC2875000_RS17955 and EC2875000_RS17960 and EC2875000_RS17965

21. Dimethyl sulfoxide reductase (Menaquinol), periplasmatic
   Dimethyl sulfoxide [periplasm] + Menaquinol 8 [cytosol] → Dimethyl sulfide [periplasm] + H2O [periplasm] + Menaquinone 8 [cytosol]

22. Ammonia-forming cytochrome c nitrite reductase, periplasmic (Menaquinol), periplasmatic
   2 H+ [periplasm] + 3 Menaquinol 8 [cytosol] + Nitrite [periplasm] → 2 H2O [periplasm] + 3 Menaquinone 8 [cytosol] + Ammonium [periplasm]

23. Nitrate reductase (Menaquinol-8), periplasmatic
   2 H+ [cytosol] + Menaquinol 8 [cytosol] + Nitrate [cytosol] → H2O [cytosol] + 2 H+ [periplasm] + Menaquinone 8 [cytosol] + Nitrite [cytosol]

24. Cytochrome c nitrite reductase, EC 1.7.2.2
   6 Ferricytochrome c + 2 H2O + Ammonium ⇌ 6 Ferrocytochrome C + 8 H+ + Nitrite  (cytosol)
   Genes: EC2875000_RS01795

25. Respiratory nitrate reductase, periplasmic (Menaquinol), periplasmatic
   Menaquinol 8 [cytosol] + Nitrate [periplasm] → H2O [periplasm] + Menaquinone 8 [cytosol] + Nitrite [periplasm]

26. Ammonia-forming cytochrome c nitrite reductase, periplasmic (Ubiquinol), periplasmatic
   2 H+ [periplasm] + Nitrite [periplasm] + 3 Ubiquinol-8 [cytosol] → 2 H2O [periplasm] + Ammonium [periplasm] + 3 Ubiquinone-8 [cytosol]

27. Trimethylamine N-oxide reductase (menaquinol 8), EC 1.6.6.9
   H+ + Menaquinol 8 + Trimethylamine N-oxide → H2O + Menaquinone 8 + trimethylamine  (cytosol)
   Genes: EC2875000_RS17965 and EC2875000_RS17960 and EC2875000_RS17955

28. Trimethylamine N-oxide reductase menaquinol 8 (extracellular) irreversible, periplasmatic
   H+ [periplasm] + Menaquinol 8 [cytosol] + Trimethylamine N-oxide [periplasm] → H2O [periplasm] + Menaquinone 8 [cytosol] + trimethylamine [periplasm]

29. Trimethylamine N-oxide reductase demethylmenaquinol 8 (extracellular), periplasmatic
   2-Demethylmenaquinol 8 [cytosol] + H+ [periplasm] + Trimethylamine N-oxide [periplasm] ⇌ 2-Demethylmenaquinone 8 [cytosol] + H2O [periplasm] + trimethylamine [periplasm]

30. Hydrogenase (Demethylmenaquinone-8: 2 protons), EC 1.12.99.6
   2-Demethylmenaquinone 8 + Hydrogen → 2-Demethylmenaquinol 8  (cytosol)
   Genes: (EC2875000_RS17560 or EC2875000_RS06910) and (EC2875000_RS06895 or EC2875000_RS17565)

31. Dimethyl sulfoxide reductase (Demethylmenaquinol 8), EC 1.8.5.3
   2-Demethylmenaquinol 8 + Dimethyl sulfoxide → 2-Demethylmenaquinone 8 + Dimethyl sulfide + H2O  (cytosol)
   Genes: EC2875000_RS17955 and EC2875000_RS17960 and EC2875000_RS17965

32. NADH dehydrogenase (demethylmenaquinone-8 & 0 protons), EC 1.6.5.3
   2-Demethylmenaquinone 8 + H+ + NADH → 2-Demethylmenaquinol 8 + NAD+  (cytosol)
   Genes: EC2875000_RS16940 or WP_000211045.1

33. Dimethyl sulfoxide reductase (2-demethylmenaquinone), periplasmatic
   2-Demethylmenaquinol 8 [cytosol] + Dimethyl sulfoxide [periplasm] → 2-Demethylmenaquinone 8 [cytosol] + Dimethyl sulfide [periplasm] + H2O [periplasm]

34. Trimethylamine N-oxide reductase (demethylmenaquinol 8), EC 1.6.6.9
   2-Demethylmenaquinol 8 + H+ + Trimethylamine N-oxide → 2-Demethylmenaquinone 8 + H2O + trimethylamine  (cytosol)
   Genes: EC2875000_RS17965 and EC2875000_RS17960 and EC2875000_RS17955

35. NADH dehydrogenase (ubiquinone-8 ), EC 1.6.5.3
   H+ + NADH + Ubiquinone-8 → NAD+ + Ubiquinol-8  (cytosol)
   Genes: EC2875000_RS16940 or WP_000211045.1

36. NADH dehydrogenase (ubiquinone-8 & 3.5 protons), periplasmatic
   4.5 H+ [cytosol] + NADH [cytosol] + Ubiquinone-8 [cytosol] → 3.5 H+ [periplasm] + NAD+ [cytosol] + Ubiquinol-8 [cytosol]

37. Nitrate reductase (Ubiquinol-8), periplasmatic
   2 H+ [cytosol] + Nitrate [cytosol] + Ubiquinol-8 [cytosol] → H2O [cytosol] + 2 H+ [periplasm] + Nitrite [cytosol] + Ubiquinone-8 [cytosol]

38. Respiratory nitrate reductase, periplasmic (Ubiquinol), periplasmatic
   Nitrate [periplasm] + Ubiquinol-8 [cytosol] → H2O [periplasm] + Nitrite [periplasm] + Ubiquinone-8 [cytosol]

39. sn-glycerol 3-phosphate:quinone oxidoreductase
   Glycerol 3-phosphate + Chinone ⇌ Dihydroxyacetone phosphate + Hydroquinone  (cytosol)
   Genes: WP_001703817.1